A KEGG organism pathway
Organism: Phytohabitans suffuscus (Prokaryotes > Bacteria > Actinomycetota > Phytohabitans) (part 2 of 2)
Projected from a reference pathway through KEGG orthologs, so not all of it need apply to this organism.

Reaction sequence 16 (genes listed for only part of it):
Step 2: Malonyl-[acp] methyl ester => 3-Ketoglutaryl-[acp] methyl ester. Malonyl-[acp] methyl ester + Malonyl-[acyl-carrier protein] <=> 3-Ketoglutaryl-[acp] methyl ester + CO2 + Acyl-carrier protein (R10115, EC 2.3.1.179). Catalysed by 3-oxoacyl-[acyl-carrier-protein] synthase II: Psuf_000360, Psuf_000570, Psuf_001140, Psuf_005130, Psuf_005210, fabF (Psuf_014580), Psuf_016250, fabF-1 (Psuf_016260), Psuf_016380, Psuf_016640, Psuf_018830, Psuf_064600, Psuf_066820.
Step 3: 3-Ketoglutaryl-[acp] methyl ester => 3-Hydroxyglutaryl-[acp] methyl ester. 3-Ketoglutaryl-[acp] methyl ester + NADPH + H+ <=> 3-Hydroxyglutaryl-[acp] methyl ester + NADP+ (R10116, EC 1.1.1.100). Catalysed by 3-oxoacyl-[acyl-carrier protein] reductase: fabG_3 (Psuf_002160), Psuf_007180, fabG_6 (Psuf_010780), Psuf_012190, Psuf_027080, fabG_7 (Psuf_034240), Psuf_044610, fabG_8 (Psuf_059120), Psuf_074520, yjdA (Psuf_074750), Psuf_074770, Psuf_078710, fabG_12 (Psuf_090370), fabG_13 (Psuf_092940).
Step 4: 3-Hydroxyglutaryl-[acp] methyl ester => Enoylglutaryl-[acp] methyl ester. 3-Hydroxyglutaryl-[acp] methyl ester <=> Enoylglutaryl-[acp] methyl ester + H2O (R10117, EC 4.2.1.59). Catalysed by 3-hydroxyacyl-[acyl-carrier-protein] dehydratase: Psuf_092950, Psuf_092960.
Step 5: Enoylglutaryl-[acp] methyl ester => Glutaryl-[acp] methyl ester. Reaction R10118. No gene is listed for this step.
Step 6: Glutaryl-[acp] methyl ester => 3-Ketopimeloyl-[acp] methyl ester. Glutaryl-[acp] methyl ester + Malonyl-[acyl-carrier protein] <=> 3-Ketopimeloyl-[acp] methyl ester + CO2 + Acyl-carrier protein (R10119, EC 2.3.1.179). Catalysed by 3-oxoacyl-[acyl-carrier-protein] synthase II: Psuf_000360, Psuf_000570, Psuf_001140, Psuf_005130, Psuf_005210, fabF, Psuf_016250, fabF-1, Psuf_016380, Psuf_016640, Psuf_018830, Psuf_064600, Psuf_066820.
Step 7: 3-Ketopimeloyl-[acp] methyl ester => 3-Hydroxypimeloyl-[acp] methyl ester. 3-Ketopimeloyl-[acp] methyl ester + NADPH + H+ <=> 3-Hydroxypimeloyl-[acp] methyl ester + NADP+ (R10120, EC 1.1.1.100). Catalysed by 3-oxoacyl-[acyl-carrier protein] reductase: fabG_3, Psuf_007180, fabG_6, Psuf_012190, Psuf_027080, fabG_7, Psuf_044610, fabG_8, Psuf_074520, yjdA, Psuf_074770, Psuf_078710, fabG_12, fabG_13.
Step 8: 3-Hydroxypimeloyl-[acp] methyl ester => Enoylpimeloyl-[acp] methyl ester. 3-Hydroxypimeloyl-[acp] methyl ester <=> Enoylpimeloyl-[acp] methyl ester + H2O (R10121, EC 4.2.1.59). Catalysed by 3-hydroxyacyl-[acyl-carrier-protein] dehydratase: Psuf_092950, Psuf_092960.
Step 9: Enoylpimeloyl-[acp] methyl ester => Pimeloyl-[acyl-carrier protein] methyl ester. Reaction R10122. No gene is listed for this step.
Step 10: Pimeloyl-[acyl-carrier protein] methyl ester => Pimeloyl-[acyl-carrier protein]. Reaction R09725. No gene is listed for this step.

Reaction sequence 17 (genes listed for only part of it):
Step 1: Sulfur-carrier protein => Adenylyl-[sulfur-carrier protein]. Reaction R07459. No gene is listed for this step.
Step 2: Adenylyl-[sulfur-carrier protein] => Thiocarboxy-[sulfur-carrier protein]. Reaction R07461. No gene is listed for this step.
Step 3: New starting compound: Glycine => Iminoglycine. Glycine + Oxygen <=> Iminoglycine + Hydrogen peroxide (R07463, EC 1.4.3.19). Catalysed by glycine oxidase: thiO (Psuf_040750).
Step 4: 1-Deoxy-D-xylulose 5-phosphate + Iminoglycine + Thiocarboxy-[sulfur-carrier protein] => 2-[(2R,5Z)-2-Carboxy-4-methylthiazol-5(2H)-ylidene]ethyl phosphate. 1-Deoxy-D-xylulose 5-phosphate + Iminoglycine + Thiocarboxy-[sulfur-carrier protein] <=> 2-[(2R,5Z)-2-Carboxy-4-methylthiazol-5(2H)-ylidene]ethyl phosphate + Sulfur-carrier protein + 2 H2O (R10247, EC 2.8.1.10). Catalysed by thiazole synthase: thiG (Psuf_040770).
Step 5: 2-[(2R,5Z)-2-Carboxy-4-methylthiazol-5(2H)-ylidene]ethyl phosphate => 2-(2-Carboxy-4-methylthiazol-5-yl)ethyl phosphate. Reaction R09977. No gene is listed for this step.
Step 6: New starting compound: Aminoimidazole ribotide => 4-Amino-2-methyl-5-(phosphooxymethyl)pyrimidine. Aminoimidazole ribotide + S-Adenosyl-L-methionine <=> 4-Amino-2-methyl-5-(phosphooxymethyl)pyrimidine + 5'-Deoxyadenosine + L-Methionine + Formate + CO (R03472, EC 4.1.99.17). Catalysed by phosphomethylpyrimidine synthase: thiC (Psuf_040810).
Step 7: 4-Amino-2-methyl-5-(phosphooxymethyl)pyrimidine => 4-Amino-5-hydroxymethyl-2-methylpyrimidine diphosphate. ATP + 4-Amino-2-methyl-5-(phosphooxymethyl)pyrimidine <=> ADP + 4-Amino-5-hydroxymethyl-2-methylpyrimidine diphosphate (R04509, EC 2.7.4.7). Catalysed by hydroxymethylpyrimidine/phosphomethylpyrimidine kinase: Psuf_040800.
Step 8: 4-Amino-5-hydroxymethyl-2-methylpyrimidine diphosphate + 2-(2-Carboxy-4-methylthiazol-5-yl)ethyl phosphate => Thiamin monophosphate. 4-Amino-5-hydroxymethyl-2-methylpyrimidine diphosphate + 2-(2-Carboxy-4-methylthiazol-5-yl)ethyl phosphate <=> Thiamin monophosphate + Diphosphate + CO2 (R10712, EC 2.5.1.3). Catalysed by thiamine-phosphate pyrophosphorylase: thiE (Psuf_040740), Psuf_040790.
Step 9: Thiamin monophosphate => Thiamin diphosphate. ATP + Thiamin monophosphate <=> ADP + Thiamin diphosphate (R00617, EC 2.7.4.16). Catalysed by thiamine-monophosphate kinase: thiL (Psuf_048560).

Reaction sequence 18 (genes listed for only part of it):
Step 1: Chorismate <=> 4-Hydroxybenzoate. Reaction R01302. No gene is listed for this step.
Step 2: 4-Hydroxybenzoate + all-trans-Polyprenyl diphosphate => 4-Hydroxy-3-polyprenylbenzoate. all-trans-Polyprenyl diphosphate + 4-Hydroxybenzoate <=> 4-Hydroxy-3-polyprenylbenzoate + Diphosphate (R05000, EC 2.5.1.39). Catalysed by 4-hydroxybenzoate polyprenyltransferase: ubiA (Psuf_036210).
Step 3: 4-Hydroxy-3-polyprenylbenzoate => 2-Polyprenylphenol. 2-Polyprenylphenol + CO2 <=> 4-Hydroxy-3-polyprenylbenzoate (R04985, EC 4.1.1.98). Catalysed by 4-hydroxy-3-polyprenylbenzoate decarboxylase: Psuf_036200; flavin prenyltransferase: ubiX (Psuf_036230).
Step 4: 2-Polyprenylphenol => 2-Polyprenyl-6-hydroxyphenol. Reaction R08768. No gene is listed for this step.
Step 5: 2-Polyprenyl-6-hydroxyphenol => 2-Polyprenyl-6-methoxyphenol. 2-Polyprenyl-6-hydroxyphenol + S-Adenosyl-L-methionine <=> 2-Polyprenyl-6-methoxyphenol + S-Adenosyl-L-homocysteine (R08769, EC 2.1.1.222). Catalysed by 2-polyprenyl-6-hydroxyphenyl methylase / 3-demethylubiquinone-9 3-methyltransferase: ubiG (Psuf_029240).
Step 6: 2-Polyprenyl-6-methoxyphenol => 2-Methoxy-6-all-trans-polyprenyl-1,4-benzoquinol. Reaction R12658. No gene is listed for this step.
Step 7: 2-Methoxy-6-all-trans-polyprenyl-1,4-benzoquinol => 5-Methoxy-2-methyl-3-(all-trans-polyprenyl)benzene-1,4-diol. S-Adenosyl-L-methionine + 2-Methoxy-6-all-trans-polyprenyl-1,4-benzoquinol <=> S-Adenosyl-L-homocysteine + 5-Methoxy-2-methyl-3-(all-trans-polyprenyl)benzene-1,4-diol (R09737, EC 2.1.1.201). Catalysed by demethylmenaquinone methyltransferase / 2-methoxy-6-polyprenyl-1,4-benzoquinol methylase: menG (Psuf_036920).
Step 8: 5-Methoxy-2-methyl-3-(all-trans-polyprenyl)benzene-1,4-diol => 3-Demethylubiquinol. Reaction R12067. No gene is listed for this step.
Step 9: 3-Demethylubiquinol => Ubiquinol. S-Adenosyl-L-methionine + 3-Demethylubiquinol <=> S-Adenosyl-L-homocysteine + Ubiquinol (R12657, EC 2.1.1.64). Catalysed by 2-polyprenyl-6-hydroxyphenyl methylase / 3-demethylubiquinone-9 3-methyltransferase: ubiG.

Reaction sequence 19 (genes listed for only part of it):
Step 1: L-Valine <=> 3-Methyl-2-oxobutanoic acid. L-Valine + 2-Oxoglutarate <=> 3-Methyl-2-oxobutanoic acid + L-Glutamate (R01214, EC 2.6.1.42). Catalysed by branched-chain amino acid aminotransferase: Psuf_048080, ilvE2 (Psuf_085270).
Step 2: 3-Methyl-2-oxobutanoic acid => 2-Dehydropantoate. 5,10-Methylenetetrahydrofolate + 3-Methyl-2-oxobutanoic acid + H2O <=> Tetrahydrofolate + 2-Dehydropantoate (R01226, EC 2.1.2.11). Catalysed by 3-methyl-2-oxobutanoate hydroxymethyltransferase: panB_1 (Psuf_013950), panB_2 (Psuf_075940).
Step 3: 2-Dehydropantoate => (R)-Pantoate. (R)-Pantoate + NADP+ <=> 2-Dehydropantoate + NADPH + H+ (R02472, EC 1.1.1.169). Catalysed by 2-dehydropantoate 2-reductase: Psuf_011840, Psuf_085160, panE-2 (Psuf_086900).
Step 4: New starting compound: L-Aspartate => beta-Alanine. Reaction R00489. No gene is listed for this step.
Step 5: (R)-Pantoate + beta-Alanine => Pantothenate. ATP + (R)-Pantoate + beta-Alanine <=> AMP + Diphosphate + Pantothenate (R02473, EC 6.3.2.1). Catalysed by pantoate--beta-alanine ligase: panC (Psuf_029430).

Reaction sequence 20 (genes listed for only part of it):
Step 1: 5-Amino-6-(1-D-ribitylamino)uracil => 5-Amino-5-(4-hydroxybenzyl)-6-(D-ribitylimino)-5,6-dihydrouracil. Reaction R12161. No gene is listed for this step.
Step 2: 5-Amino-5-(4-hydroxybenzyl)-6-(D-ribitylimino)-5,6-dihydrouracil => 7,8-Didemethyl-8-hydroxy-5-deazariboflavin. Reaction R12162. No gene is listed for this step.
Step 3: New starting compound: (2S)-2-Phospholactate => (2S)-Lactyl-2-diphospho-5'-guanosine. (2S)-2-Phospholactate + GTP <=> (2S)-Lactyl-2-diphospho-5'-guanosine + Diphosphate (R09397, EC 2.7.7.68). Catalysed by 2-phospho-L-lactate/phosphoenolpyruvate guanylyltransferase: cofC (Psuf_048470).
Step 4: (2S)-Lactyl-2-diphospho-5'-guanosine + 7,8-Didemethyl-8-hydroxy-5-deazariboflavin => Coenzyme F420-0. 7,8-Didemethyl-8-hydroxy-5-deazariboflavin + (2S)-Lactyl-2-diphospho-5'-guanosine <=> Coenzyme F420-0 + GMP (R09398, EC 2.7.8.28). Catalysed by LPPG:FO 2-phospho-L-lactate transferase: cofD (Psuf_024020).
Step 5: Coenzyme F420-0 => Coenzyme F420-1. Coenzyme F420-0 + GTP + L-Glutamate <=> Coenzyme F420-1 + GDP + Orthophosphate (R09399, EC 6.3.2.31). Catalysed by coenzyme F420-0:L-glutamate ligase / coenzyme F420-1:gamma-L-glutamate ligase: Psuf_024030.
Step 6: Coenzyme F420-1 => Coenzyme F420. Coenzyme F420-1 + GTP + L-Glutamate <=> Coenzyme F420 + GDP + Orthophosphate (R09400, EC 6.3.2.34). Catalysed by coenzyme F420-0:L-glutamate ligase / coenzyme F420-1:gamma-L-glutamate ligase: Psuf_024030.

Reaction sequence 21 (genes listed for only part of it):
Step 1: GTP => (8S)-3',8-Cyclo-7,8-dihydroguanosine 5'-triphosphate. GTP + S-Adenosyl-L-methionine + Reduced acceptor <=> (8S)-3',8-Cyclo-7,8-dihydroguanosine 5'-triphosphate + 5'-Deoxyadenosine + L-Methionine + Acceptor (R09394, EC 4.1.99.22). Catalysed by GTP 3',8-cyclase: moaA (Psuf_032970), Psuf_048310.
Step 2: (8S)-3',8-Cyclo-7,8-dihydroguanosine 5'-triphosphate => Precursor Z. (8S)-3',8-Cyclo-7,8-dihydroguanosine 5'-triphosphate + H2O <=> Precursor Z + Diphosphate (R11372, EC 4.6.1.17). Catalysed by cyclic pyranopterin monophosphate synthase: moaC (Psuf_032850).
Step 3: Precursor Z => Molybdopterin. Precursor Z + 2 Thiocarboxy-[sulfur-carrier protein] <=> Molybdopterin + 2 Sulfur-carrier protein (R09395, EC 2.8.1.12). Catalysed by molybdopterin synthase catalytic subunit: moaE (Psuf_032880).
Step 4: Molybdopterin => Adenylated molybdopterin. Reaction R09726. No gene is listed for this step.
Step 5: Adenylated molybdopterin => Molybdoenzyme molybdenum cofactor. Adenylated molybdopterin + Molybdate <=> Molybdoenzyme molybdenum cofactor + AMP + H2O (R09735, EC 2.10.1.1). Catalysed by molybdopterin molybdotransferase: Psuf_026730, Psuf_032870.

Reaction sequence 22 (genes listed for only part of it):
Step 1: Tetrahydrofolate => 5,10-Methylenetetrahydrofolate. 5,10-Methylenetetrahydrofolate + Glycine + H2O <=> Tetrahydrofolate + L-Serine (R00945, EC 2.1.2.1). Catalysed by glycine hydroxymethyltransferase: glyA_1 (Psuf_019700), glyA_2 (Psuf_047900).
Step 2: 5,10-Methylenetetrahydrofolate <=> 5,10-Methenyltetrahydrofolate. 5,10-Methylenetetrahydrofolate + NADP+ <=> 5,10-Methenyltetrahydrofolate + NADPH (R01220, EC 1.5.1.5). Catalysed by methylenetetrahydrofolate dehydrogenase (NADP+) / methenyltetrahydrofolate cyclohydrolase: folD_1 (Psuf_013000), folD_2 (Psuf_041860).
Step 3: 5,10-Methenyltetrahydrofolate <=> 10-Formyltetrahydrofolate. 5,10-Methenyltetrahydrofolate + H2O <=> 10-Formyltetrahydrofolate + H+ (R01655, EC 3.5.4.9). Catalysed by methylenetetrahydrofolate dehydrogenase (NADP+) / methenyltetrahydrofolate cyclohydrolase: folD_1, folD_2.
Step 4: 10-Formyltetrahydrofolate => Tetrahydrofolate. Reaction R00943. No gene is listed for this step.

Further reactions:
  Cobalt-sirohydrochlorin => Cobalt-factor III. Cobalt-sirohydrochlorin + S-Adenosyl-L-methionine <=> Cobalt-factor III + S-Adenosyl-L-homocysteine (R05808, EC 2.1.1.151). Catalysed by precorrin-2 C20-methyltransferase / precorrin-3B C17-methyltransferase: cobI.
  Cobalt-precorrin 4 => Cobalt-precorrin 5A. Cobalt-precorrin 4 + S-Adenosyl-L-methionine <=> Cobalt-precorrin 5A + S-Adenosyl-L-homocysteine (R05810, EC 2.1.1.271). Catalysed by precorrin-4/cobalt-precorrin-4 C11-methyltransferase: Psuf_062660.
  Cobalt-precorrin 5B => Cobalt-precorrin 6. Cobalt-precorrin 5B + S-Adenosyl-L-methionine <=> Cobalt-precorrin 6 + S-Adenosyl-L-homocysteine (R07773, EC 2.1.1.195). Catalysed by cobalt-precorrin-5B (C1)-methyltransferase: cbiD (Psuf_062620).
  Cobalt-dihydro-precorrin 6 => Cobalt-precorrin 7. Cobalt-dihydro-precorrin 6 + S-Adenosyl-L-methionine <=> Cobalt-precorrin 7 + S-Adenosyl-L-homocysteine + CO2 (R07774, EC 2.1.1.196). Catalysed by precorrin-6B C5,15-methyltransferase / cobalt-precorrin-6B C5,C15-methyltransferase: cobL.
  Cobalt-precorrin 7 => Cobalt-precorrin 8. Cobalt-precorrin 7 + S-Adenosyl-L-methionine <=> Cobalt-precorrin 8 + S-Adenosyl-L-homocysteine (R07775, EC 2.1.1.289). Catalysed by precorrin-6B C5,15-methyltransferase / cobalt-precorrin-6B C5,C15-methyltransferase: cobL.
  Cobalt-precorrin 8 <=> Cobyrinate (R05814, EC 5.4.99.60). Catalysed by precorrin-8X/cobalt-precorrin-8 methylmutase: cobH.
  Cobyrinate => Cob(II)yrinate a,c diamide. Cobyrinate + 2 L-Glutamine + 2 ATP + 2 H2O <=> Cob(II)yrinate a,c diamide + 2 L-Glutamate + 2 ADP + 2 Orthophosphate (R05815, EC 6.3.5.11). Catalysed by cobyrinic acid a,c-diamide synthase: Psuf_046300, Psuf_046310, cobB_2.
  (1R,6R)-6-Hydroxy-2-succinylcyclohexa-2,4-diene-1-carboxylate => 2-Succinylbenzoate. 2-Succinylbenzoate + H2O <=> (1R,6R)-6-Hydroxy-2-succinylcyclohexa-2,4-diene-1-carboxylate (R04031, EC 4.2.1.113). Catalysed by o-succinylbenzoate synthase: menC (Psuf_013680).
  Demethylmenaquinol => Menaquinol. Demethylmenaquinol + S-Adenosyl-L-methionine <=> Menaquinol + S-Adenosyl-L-homocysteine (R09736, EC 2.1.1.163). Catalysed by demethylmenaquinone methyltransferase / 2-methoxy-6-polyprenyl-1,4-benzoquinol methylase: menG.
  D-Fructose 6-phosphate => D-Mannose 6-phosphate. D-Mannose 6-phosphate <=> D-Fructose 6-phosphate (R00772, EC 5.3.1.8). Catalysed by mannose-6-phosphate isomerase: manA_1 (Psuf_012170), Psuf_023590, manA_2 (Psuf_083340).
  D-Mannose 1-phosphate => GDP-mannose. GTP + D-Mannose 1-phosphate <=> Diphosphate + GDP-mannose (R00885, EC 2.7.7.13). Catalysed by mannose-1-phosphate guanylyltransferase: Psuf_092520.
  7,8-Dihydroneopterin => 6-(Hydroxymethyl)-7,8-dihydropterin. 7,8-Dihydroneopterin <=> Glycolaldehyde + 6-(Hydroxymethyl)-7,8-dihydropterin (R03504, EC 4.1.2.25). Catalysed by 7,8-dihydroneopterin aldolase/epimerase/oxygenase: folB (Psuf_029590).
  6-(Hydroxymethyl)-7,8-dihydropterin => Dihydropteroate. 6-(Hydroxymethyl)-7,8-dihydropterin + 4-Aminobenzoate <=> Dihydropteroate + H2O (R03066, EC 2.5.1.15). Catalysed by dihydropteroate synthase: Psuf_027350, folP (Psuf_029600).
  6-Hydroxymethyl-7,8-dihydropterin diphosphate => Dihydropteroate. 6-Hydroxymethyl-7,8-dihydropterin diphosphate + 4-Aminobenzoate <=> Diphosphate + Dihydropteroate (R03067, EC 2.5.1.15). Catalysed by dihydropteroate synthase: Psuf_027350, folP.
  Dihydropteroate => Dihydrofolate. ATP + Dihydropteroate + L-Glutamate <=> ADP + Orthophosphate + Dihydrofolate (R02237, EC 6.3.2.12, 6.3.2.17). Catalysed by dihydrofolate synthase / folylpolyglutamate synthase: Psuf_018110.
  D-Glucose 1-phosphate => UDP-glucose. UTP + D-Glucose 1-phosphate <=> Diphosphate + UDP-glucose (R00289, EC 2.7.7.9). Catalysed by UTP--glucose-1-phosphate uridylyltransferase: Psuf_026750.
  UDP-glucose => UDP-glucuronate. UDP-glucose + H2O + 2 NAD+ <=> UDP-glucuronate + 2 NADH + 2 H+ (R00286, EC 1.1.1.22). Catalysed by UDPglucose 6-dehydrogenase: Psuf_024190, Psuf_086890.
  L-Gulonate => L-Gulono-1,4-lactone. L-Gulono-1,4-lactone + H2O <=> L-Gulonate (R02933, EC 3.1.1.17). Catalysed by gluconolactonase: Psuf_085360.
  2-Oxo-3-hydroxy-4-phosphobutanoate <=> O-Phospho-4-hydroxy-L-threonine. O-Phospho-4-hydroxy-L-threonine + 2-Oxoglutarate <=> 2-Oxo-3-hydroxy-4-phosphobutanoate + L-Glutamate (R05085, EC 2.6.1.52). Catalysed by phosphoserine aminotransferase: Psuf_037980.
  Pyridoxine phosphate => Pyridoxal phosphate. Pyridoxine phosphate + Oxygen <=> Hydrogen peroxide + Pyridoxal phosphate (R00278, EC 1.4.3.5). Catalysed by pyridoxamine 5'-phosphate oxidase: pdxH (Psuf_038010).
  (2R)-O-Phospho-3-sulfolactate => (2R)-3-Sulfolactate. (2R)-O-Phospho-3-sulfolactate + H2O <=> (2R)-3-Sulfolactate + Orthophosphate (R05789, EC 3.1.3.71). Catalysed by 2-phosphosulfolactate phosphatase: Psuf_034350.
  3-Sulfopyruvate => Sulfoacetaldehyde. 3-Sulfopyruvate <=> Sulfoacetaldehyde + CO2 (R05774, EC 4.1.1.79). Catalysed by sulfopyruvate decarboxylase subunit alpha: Psuf_018420.
  3-Aminopropanal => beta-Alanine. 3-Aminopropanal + NAD+ + H2O <=> beta-Alanine + NADH + H+ (R00904, EC 1.2.1.3). Catalysed by aldehyde dehydrogenase (NAD+): Psuf_004050, Psuf_023670, Psuf_025850.
  8-Amino-7-(carboxyamino)nonanoate => Dethiobiotin. 8-Amino-7-(carboxyamino)nonanoate + ATP <=> Dethiobiotin + ADP + Orthophosphate (R12934, EC 6.3.3.3). Catalysed by dethiobiotin synthetase: bioD.
  L-Glutamate => gamma-L-Glutamyl-L-cysteine. ATP + L-Glutamate + L-Cysteine <=> ADP + Orthophosphate + gamma-L-Glutamyl-L-cysteine (R00894, EC 6.3.2.2). Catalysed by glutamate---cysteine ligase: Psuf_014110, gshA (Psuf_077010).
  D-Ribose 5-phosphate + D-Glyceraldehyde 3-phosphate + L-Glutamine => Pyridoxal phosphate. D-Ribose 5-phosphate + D-Glyceraldehyde 3-phosphate + L-Glutamine <=> Pyridoxal phosphate + L-Glutamate + 3 H2O + Orthophosphate (R10089, EC 4.3.3.6). Catalysed by pyridoxal 5'-phosphate synthase pdxS subunit: pdxS (Psuf_063000); pyridoxal 5'-phosphate synthase pdxT subunit: pdxT (Psuf_063010).
  Chorismate => 4-Amino-4-deoxychorismate. Chorismate + L-Glutamine <=> 4-Amino-4-deoxychorismate + L-Glutamate (R01716, EC 2.6.1.85). Catalysed by para-aminobenzoate synthetase component II: pabA (Psuf_031870); para-aminobenzoate synthetase component I: Psuf_087570.
  4-Amino-4-deoxychorismate => 4-Aminobenzoate. 4-Amino-4-deoxychorismate <=> 4-Aminobenzoate + Pyruvate (R05553, EC 4.1.3.38). Catalysed by 4-amino-4-deoxychorismate lyase: Psuf_028010.
  Phylloquinone => Phylloquinol. Phylloquinone + NADH + H+ <=> Phylloquinol + NAD+ (R03816, EC 1.6.5.2). Catalysed by NAD(P)H dehydrogenase (quinone): wrbA (Psuf_075260); NAD(P)H dehydrogenase (quinone): Psuf_014880, Psuf_077310.
  Heme => Heme O. Heme + H2O + trans,trans-Farnesyl diphosphate <=> Heme O + Diphosphate (R07411, EC 2.5.1.141). Catalysed by heme o synthase: ctaB (Psuf_007450).
  Heme O => Heme A. Heme O + H2O + 2 Acceptor <=> Heme A + 2 Reduced acceptor (R07412, EC 1.17.99.9). Catalysed by heme a synthase: Psuf_007420.
  GTP => 7,8-Dihydroneopterin 3'-triphosphate. GTP + H2O <=> 7,8-Dihydroneopterin 3'-triphosphate + Formate (R00424, EC 3.5.4.16). Catalysed by GTP cyclohydrolase IA: Psuf_029740.
  7,8-Dihydroneopterin 3'-triphosphate => 6-Pyruvoyltetrahydropterin. 7,8-Dihydroneopterin 3'-triphosphate <=> 6-Pyruvoyltetrahydropterin + Triphosphate (R04286, EC 4.2.3.12). Catalysed by 6-pyruvoyltetrahydropterin/6-carboxytetrahydropterin synthase: Psuf_009910.
  4-Methyl-5-(2-phosphooxyethyl)thiazole + 4-Amino-5-hydroxymethyl-2-methylpyrimidine diphosphate => Thiamin monophosphate. 4-Amino-5-hydroxymethyl-2-methylpyrimidine diphosphate + 4-Methyl-5-(2-phosphooxyethyl)thiazole <=> Diphosphate + Thiamin monophosphate (R03223, EC 2.5.1.3). Catalysed by thiamine-phosphate pyrophosphorylase: thiE, Psuf_040790.
  Menaquinone => Menaquinol. Menaquinone + H+ + NADH <=> Menaquinol + NAD+ (R02964, EC 1.6.5.2). Catalysed by NAD(P)H dehydrogenase (quinone): wrbA; NAD(P)H dehydrogenase (quinone): Psuf_014880, Psuf_077310.
  NAD+ => NADP+. ATP + NAD+ <=> ADP + NADP+ (R00104, EC 2.7.1.23). Catalysed by NAD+ kinase: nadK (Psuf_008410), nadK2 (Psuf_064810).
  Tetrahydrofolate <=> THF-L-glutamate. ATP + Tetrahydrofolate + L-Glutamate <=> ADP + Orthophosphate + THF-L-glutamate (R00942, EC 6.3.2.17). Catalysed by dihydrofolate synthase / folylpolyglutamate synthase: Psuf_018110.
  4-Amino-5-hydroxymethyl-2-methylpyrimidine => 4-Amino-2-methyl-5-(phosphooxymethyl)pyrimidine. ATP + 4-Amino-5-hydroxymethyl-2-methylpyrimidine <=> ADP + 4-Amino-2-methyl-5-(phosphooxymethyl)pyrimidine (R03471, EC 2.7.1.49). Catalysed by hydroxymethylpyrimidine/phosphomethylpyrimidine kinase: Psuf_040800.
  Enzyme N6-(dihydrolipoyl)lysine <=> Enzyme N6-(lipoyl)lysine. Enzyme N6-(dihydrolipoyl)lysine + NAD+ <=> Enzyme N6-(lipoyl)lysine + NADH + H+ (R07618, EC 1.8.1.4). Catalysed by dihydrolipoyl dehydrogenase: Psuf_013520, pdhD_2 (Psuf_088530).
  L-Methionine => S-Adenosyl-L-methionine. Orthophosphate + Diphosphate + S-Adenosyl-L-methionine <=> ATP + L-Methionine + H2O (R00177, EC 2.5.1.6). Catalysed by S-adenosylmethionine synthetase: metK_1 (Psuf_006060), metK_2 (Psuf_063910), metK_3 (Psuf_082870).
  Nicotinamide => Nicotinate. Nicotinamide + H2O <=> Nicotinate + Ammonia (R01268, EC 3.5.1.19). Catalysed by nicotinamidase/pyrazinamidase: Psuf_022590.
  Nicotinate => Nicotinate D-ribonucleotide. Nicotinate D-ribonucleotide + Diphosphate + ADP + Orthophosphate <=> Nicotinate + 5-Phospho-alpha-D-ribose 1-diphosphate + ATP + H2O + H+ (R01724, EC 6.3.4.21). Catalysed by nicotinate phosphoribosyltransferase: pncB (Psuf_022580).
  Cob(I)alamin => Cobamide coenzyme. ATP + Cob(I)alamin <=> Triphosphate + Cobamide coenzyme (R01492, EC 2.5.1.17). Catalysed by cob(I)alamin adenosyltransferase: Psuf_019550; cob(I)alamin adenosyltransferase: cobO.
  3-(4-Hydroxyphenyl)pyruvate => Homogentisate. 3-(4-Hydroxyphenyl)pyruvate + Oxygen <=> Homogentisate + CO2 (R02521, EC 1.13.11.27). Catalysed by 4-hydroxyphenylpyruvate dioxygenase: Psuf_008560.
  L-Cysteine => [Enzyme]-S-sulfanylcysteine. [Enzyme]-cysteine + L-Cysteine <=> [Enzyme]-S-sulfanylcysteine + L-Alanine (R07460, EC 2.8.1.7). Catalysed by cysteine desulfurase: Psuf_013130, iscS_2 (Psuf_047660).
  Reduced FMN => Dimethylbenzimidazole. Reduced FMN + Oxygen <=> Dimethylbenzimidazole + D-Erythrose 4-phosphate + H2O (R09083, EC 1.13.11.79). Catalysed by 5,6-dimethylbenzimidazole synthase: Psuf_061640.
  THF-polyglutamate <=> THF-polyglutamate. ATP + THF-polyglutamate(n) + L-Glutamate <=> ADP + Orthophosphate + THF-polyglutamate(n+1) (R04241, EC 6.3.2.17). Catalysed by dihydrofolate synthase / folylpolyglutamate synthase: Psuf_018110.

Other genes on the map:
  folK (Psuf_029580): 2-amino-4-hydroxy-6-hydroxymethyldihydropteridine diphosphokinase [K00950; EC 2.7.6.3]

The pathway described above: Biosynthesis of cofactors - Phytohabitans suffuscus
KEGG pathway psuu01240

Modules complete in this genome:
  Riboflavin biosynthesis, plants and bacteria, GTP => riboflavin/FMN/FAD (M00125)
  Adenine ribonucleotide biosynthesis, IMP => ADP,ATP (M00049)
  Pyrimidine ribonucleotide biosynthesis, UMP => UDP/UTP,CDP/CTP (M00052)
  NAD biosynthesis, aspartate => quinolinate => NAD (M00115)
  Coenzyme A biosynthesis, pantothenate => CoA (M00120)
  Biotin biosynthesis, pimeloyl-ACP/CoA => biotin (M00123)
  Siroheme biosynthesis, glutamyl-tRNA => siroheme (M00846)
  Lipoic acid biosynthesis, plants and bacteria, octanoyl-ACP => dihydrolipoyl-E2/H (M00881)
  Heme biosynthesis, bacteria, glutamyl-tRNA => coproporphyrin III => heme (M00926)
  Pyridoxal phosphate biosynthesis, R5P + glyceraldehyde-3P + glutamine => pyridoxal-P (M00916)
  Menaquinone biosynthesis, futalosine pathway (M00930)
